# Phenylalanine, tyrosine and tryptophan biosynthesis - Xanthomonas citri subsp. citri UI6
KEGG pathway xcj00400
Organism: Xanthomonas citri subsp. citri UI6 (Prokaryotes > Bacteria > other Gammaproteobacteria > Xanthomonas)
The steps and any description are KEGG's general ones. This genome's genes are matched to them by orthology.
Class: Metabolism > Amino acid metabolism

[Shikimate pathway, phosphoenolpyruvate + erythrose-4P => chorismate (module M00022, complete in this genome)]
(1) Phosphoenolpyruvate + D-Erythrose 4-phosphate => 2-Dehydro-3-deoxy-D-arabino-heptonate 7-phosphate. Phosphoenolpyruvate + D-Erythrose 4-phosphate + H2O <=> 2-Dehydro-3-deoxy-D-arabino-heptonate 7-phosphate + Orthophosphate (R01826, EC 2.5.1.54). Catalysed by 3-deoxy-7-phosphoheptulonate synthase: J158_00664, J158_01124.
(2) 2-Dehydro-3-deoxy-D-arabino-heptonate 7-phosphate => 3-Dehydroquinate. 2-Dehydro-3-deoxy-D-arabino-heptonate 7-phosphate <=> 3-Dehydroquinate + Orthophosphate (R03083, EC 4.2.3.4). Catalysed by 3-dehydroquinate synthase: J158_03176.
(3) 3-Dehydroquinate <=> 3-Dehydroshikimate. 3-Dehydroquinate <=> 3-Dehydroshikimate + H2O (R03084, EC 4.2.1.10). Catalysed by 3-dehydroquinate dehydratase I: J158_04336; 3-dehydroquinate dehydratase II: J158_00651.
(4) 3-Dehydroshikimate <=> Shikimate. Shikimate + NADP+ <=> 3-Dehydroshikimate + NADPH + H+ (R02413, EC 1.1.1.25). Catalysed by shikimate dehydrogenase: J158_04165.
(5) Shikimate => Shikimate 3-phosphate. ATP + Shikimate <=> ADP + Shikimate 3-phosphate (R02412, EC 2.7.1.71). Catalysed by shikimate kinase: J158_03175.
(6) Shikimate 3-phosphate <=> 5-O-(1-Carboxyvinyl)-3-phosphoshikimate. Phosphoenolpyruvate + Shikimate 3-phosphate <=> Orthophosphate + 5-O-(1-Carboxyvinyl)-3-phosphoshikimate (R03460, EC 2.5.1.19). Catalysed by 3-phosphoshikimate 1-carboxyvinyltransferase: J158_01799.
(7) 5-O-(1-Carboxyvinyl)-3-phosphoshikimate => Chorismate. 5-O-(1-Carboxyvinyl)-3-phosphoshikimate <=> Chorismate + Orthophosphate (R01714, EC 4.2.3.5). Catalysed by chorismate synthase: J158_02894.

[Tryptophan biosynthesis, chorismate => tryptophan (module M00023, complete in this genome)]
(1) Chorismate => Anthranilate. Chorismate + Ammonia <=> Anthranilate + Pyruvate + H2O (R00985, EC 4.1.3.27). Catalysed by anthranilate synthase component I: J158_00596; anthranilate synthase component II: J158_00598. Alternatively: Chorismate + L-Glutamine <=> Anthranilate + Pyruvate + L-Glutamate (R00986, EC 4.1.3.27). Catalysed by anthranilate synthase component I: J158_00596; anthranilate synthase component II: J158_00598.
(2) Anthranilate <=> N-(5-Phospho-D-ribosyl)anthranilate. N-(5-Phospho-D-ribosyl)anthranilate + Diphosphate <=> Anthranilate + 5-Phospho-alpha-D-ribose 1-diphosphate (R01073, EC 2.4.2.18). Catalysed by anthranilate phosphoribosyltransferase: J158_00600.
(3) N-(5-Phospho-D-ribosyl)anthranilate <=> 1-(2-Carboxyphenylamino)-1-deoxy-D-ribulose 5-phosphate (R03509, EC 5.3.1.24). Catalysed by phosphoribosylanthranilate isomerase: J158_02887.
(4) 1-(2-Carboxyphenylamino)-1-deoxy-D-ribulose 5-phosphate <=> Indoleglycerol phosphate. 1-(2-Carboxyphenylamino)-1-deoxy-D-ribulose 5-phosphate <=> Indoleglycerol phosphate + CO2 + H2O (R03508, EC 4.1.1.48). Catalysed by indole-3-glycerol phosphate synthase: J158_00601.
(5) Indoleglycerol phosphate <=> L-Tryptophan. L-Serine + Indoleglycerol phosphate <=> L-Tryptophan + D-Glyceraldehyde 3-phosphate + H2O (R02722, EC 4.2.1.20). Catalysed by tryptophan synthase alpha chain: J158_02883; tryptophan synthase beta chain: J158_02885.

[Phenylalanine biosynthesis, chorismate => phenylpyruvate => phenylalanine (module M00024, complete in this genome)]
(1) Chorismate <=> Prephenate (R01715, EC 5.4.99.5). Catalysed by chorismate mutase: J158_03808; chorismate mutase / prephenate dehydratase: J158_01798.
(2) Prephenate => Phenylpyruvate. Prephenate <=> Phenylpyruvate + H2O + CO2 (R01373, EC 4.2.1.51, 4.2.1.91). Catalysed by cyclohexadienyl dehydratase: J158_00716; chorismate mutase / prephenate dehydratase: J158_01798.
(3) Phenylpyruvate <=> L-Phenylalanine. L-Phenylalanine + 2-Oxoglutarate <=> Phenylpyruvate + L-Glutamate (R00694, EC 2.6.1.57, 2.6.1.9). Catalysed by histidinol-phosphate aminotransferase: J158_01776, J158_01974, J158_03585; aromatic-amino-acid transaminase: J158_00237.

[Tyrosine biosynthesis, chorismate => HPP => tyrosine (module M00025, complete in this genome)]
(1) Chorismate <=> Prephenate. Reaction R01715 (J158_03808, J158_01798), as in step 1 of module M00024.
(2) Prephenate <=> 3-(4-Hydroxyphenyl)pyruvate. Prephenate + NAD+ <=> 3-(4-Hydroxyphenyl)pyruvate + CO2 + NADH + H+ (R01728, EC 1.3.1.12). Catalysed by prephenate dehydrogenase: J158_01672.
(3) 3-(4-Hydroxyphenyl)pyruvate <=> L-Tyrosine. L-Tyrosine + 2-Oxoglutarate <=> 3-(4-Hydroxyphenyl)pyruvate + L-Glutamate (R00734, EC 2.6.1.57, 2.6.1.9). Catalysed by histidinol-phosphate aminotransferase: J158_01776, J158_01974, J158_03585; aromatic-amino-acid transaminase: J158_00237.

[Further reactions]
* Prephenate => L-Arogenate. Oxaloacetate + L-Arogenate <=> L-Aspartate + Prephenate (R01731, EC 2.6.1.57). Catalysed by aromatic-amino-acid transaminase: J158_00237.
* L-Arogenate => L-Phenylalanine. L-Arogenate <=> L-Phenylalanine + H2O + CO2 (R00691, EC 4.2.1.51, 4.2.1.91). Catalysed by cyclohexadienyl dehydratase: J158_00716; chorismate mutase / prephenate dehydratase: J158_01798.
* Chorismate => 3-Hydroxybenzoate. Chorismate <=> 3-Hydroxybenzoate + Pyruvate (R10597, EC 4.1.3.45). Catalysed by chorismate lyase / 3-hydroxybenzoate synthase: J158_04235.
* Indoleglycerol phosphate <=> Indole. Indoleglycerol phosphate <=> Indole + D-Glyceraldehyde 3-phosphate (R02340, EC 4.2.1.20). Catalysed by tryptophan synthase alpha chain: J158_02883; tryptophan synthase beta chain: J158_02885.
* Indole => L-Tryptophan. L-Serine + Indole <=> L-Tryptophan + H2O (R00674, EC 4.2.1.20). Catalysed by tryptophan synthase alpha chain: J158_02883; tryptophan synthase beta chain: J158_02885.
* L-Phenylalanine => L-Tyrosine. Tetrahydrobiopterin + L-Phenylalanine + Oxygen <=> Dihydrobiopterin + L-Tyrosine + H2O (R01795, EC 1.14.16.1). Catalysed by phenylalanine-4-hydroxylase: J158_00288.

[Compounds on the reference map, across all species]
Phosphoenolpyruvate; L-Tryptophan; L-Phenylalanine; L-Tyrosine; Anthranilate; 5-Phospho-alpha-D-ribose 1-diphosphate; Phenylpyruvate; 3,4-Dihydroxybenzoate; Chorismate; Prephenate; D-Erythrose 4-phosphate; Quinate; D-Fructose 1,6-bisphosphate; L-Aspartate 4-semialdehyde; Indole; Shikimate; 3-Hydroxybenzoate; L-Arogenate; 3-Dehydroquinate; D-Fructose 1-phosphate; 3-(4-Hydroxyphenyl)pyruvate; 5-O-(1-Carboxyvinyl)-3-phosphoshikimate; 1-(2-Carboxyphenylamino)-1-deoxy-D-ribulose 5-phosphate; 3-Dehydroshikimate; Shikimate 3-phosphate; Indoleglycerol phosphate; N-(5-Phospho-D-ribosyl)anthranilate; 2-Dehydro-3-deoxy-D-arabino-heptonate 7-phosphate; 6-Deoxy-5-ketofructose 1-phosphate; 2-Amino-3,7-dideoxy-D-threo-hept-6-ulosonic acid; L-Homophenylalanine; 2-Oxo-4-phenylbutyric acid; 2-Benzylmalic acid; 3-Benzylmalic acid; (4R,5R)-4,5-Dihydroxycyclohexa-1(6),2-diene-1-carboxylate

[Modules complete in this genome]
* Shikimate pathway, phosphoenolpyruvate + erythrose-4P => chorismate (M00022)
* Tryptophan biosynthesis, chorismate => tryptophan (M00023)
* Phenylalanine biosynthesis, chorismate => phenylpyruvate => phenylalanine (M00024)
* Tyrosine biosynthesis, chorismate => HPP => tyrosine (M00025)

[Related pathways]
* Glycolysis / Gluconeogenesis; Pentose phosphate pathway; Ubiquinone and other terpenoid-quinone biosynthesis; Tyrosine metabolism; Phenylalanine metabolism; Benzoate degradation; Tryptophan metabolism; Folate biosynthesis; Biosynthesis of siderophore group nonribosomal peptides
